SRR9220676.asm1 (Gibbons-Lab/2021_microbiome_course_data): Glycine, serine and threonine metabolism
Organism: an organism or community that the file does not name
4 reactions and 4 genes.
The model file names no subsystems; reactions are grouped by the subsystem or pathway that their identifiers have in BiGG, VMH, KEGG or MetaCyc, so a group may be only a fragment of its pathway.

- Choline + NADP+ → Betaine aldehyde + H+ + NADPH in the cytosol. CHOLD3, encoded by k141_111_110.
- 2-Oxobutanoate + CoA + NAD+ → CO2 + NADH + Propanoyl-CoA in the cytosol. 2-Oxobutanoate dehydrogenase, cytosolic, encoded by k141_123_299. Rhea 33223, 33224; MetaNetX MNXR102133.
- L-Serine ⇌ D-Serine in the cytosol. Serine racemase (EC 5.1.1.10, 5.1.1.18), encoded by k141_123_543. Rhea 10980, 10981; KEGG R00589; MetaNetX MNXR104348.
- L-Serine → H+ + Ammonia + Pyruvate in the cytosol. L-serine ammonia-lyase (EC 4.3.1.15, 4.3.1.17, 4.3.1.19), encoded by k141_123_343. Rhea 19169, 19170; KEGG R00220, R00223; MetaNetX MNXR104339.